Pathway: Metabolic pathways - Mycobacterium tuberculosis EAI5/NITR206 (part 2 of 8)
KEGG pathway mtue01100
Organism: Mycobacterium tuberculosis EAI5/NITR206 (Prokaryotes > Bacteria > Actinomycetota > Mycobacterium)
Genes are placed on KEGG's reference pathway by orthology. The organism may not use every step.

[Methionine biosynthesis, aspartate => homoserine => methionine (module M00017, complete in this genome)]
Step 2: 4-Phospho-L-aspartate <=> L-Aspartate 4-semialdehyde. Reaction R02291 (J114_19805), as in step 2 of module M00016.
Step 3: L-Aspartate 4-semialdehyde <=> L-Homoserine. L-Homoserine + NAD+ <=> L-Aspartate 4-semialdehyde + NADH + H+ (R01773, EC 1.1.1.3). Catalysed by homoserine dehydrogenase: J114_06970. Alternatively: L-Homoserine + NADP+ <=> L-Aspartate 4-semialdehyde + NADPH + H+ (R01775, EC 1.1.1.3). Catalysed by homoserine dehydrogenase: J114_06970.
Step 4: L-Homoserine <=> O-Succinyl-L-homoserine. Succinyl-CoA + L-Homoserine <=> CoA + O-Succinyl-L-homoserine (R01777, EC 2.3.1.46). Catalysed by homoserine O-acetyltransferase/O-succinyltransferase: metX (J114_17905).
Step 5: O-Succinyl-L-homoserine <=> L-Cystathionine. O-Succinyl-L-homoserine + L-Cysteine <=> L-Cystathionine + Succinate (R03260, EC 2.5.1.48). Catalysed by cystathionine gamma-synthase: J114_05825.
Step 6: From the product of step 3: L-Homoserine <=> O-Phospho-L-homoserine. ATP + L-Homoserine <=> ADP + O-Phospho-L-homoserine (R01771, EC 2.7.1.39). Catalysed by homoserine kinase: J114_06985.
Step 7: O-Phospho-L-homoserine <=> L-Cystathionine. Reaction R13363. No gene is listed for this step.
Step 8: L-Cystathionine <=> L-Homocysteine. L-Cystathionine + H2O <=> L-Homocysteine + Ammonia + Pyruvate (R01286, EC 4.4.1.13). Catalysed by cysteine-S-conjugate beta-lyase: J114_00420, J114_12270.
Step 9: L-Homocysteine <=> L-Methionine. 5-Methyltetrahydrofolate + L-Homocysteine <=> Tetrahydrofolate + L-Methionine (R00946, EC 2.1.1.13). Catalysed by 5-methyltetrahydrofolate--homocysteine methyltransferase: J114_11380. Alternatively: 5-Methyltetrahydropteroyltri-L-glutamate + L-Homocysteine <=> Tetrahydropteroyltri-L-glutamate + L-Methionine (R04405, EC 2.1.1.14). Catalysed by 5-methyltetrahydropteroyltriglutamate--homocysteine methyltransferase: J114_06110.

[Cobalamin biosynthesis, cobyrinate a,c-diamide => cobalamin (module M00122, complete in this genome)]
Step 1: Cob(II)yrinate a,c diamide <=> Adenosyl cobyrinate a,c diamide. 2 ATP + 2 Cob(II)yrinate a,c diamide + [Reduced NADPH---hemoprotein reductase] <=> 2 Triphosphate + 2 Adenosyl cobyrinate a,c diamide + [Oxidized NADPH---hemoprotein reductase] (R12184, EC 2.5.1.17). Catalysed by cob(I)alamin adenosyltransferase: J114_07075; cob(I)alamin adenosyltransferase: J114_15190.
Step 2: Adenosyl cobyrinate a,c diamide <=> Adenosyl cobyrinate hexaamide. Adenosyl cobyrinate a,c diamide + 4 L-Glutamine + 4 ATP + 4 H2O <=> Adenosyl cobyrinate hexaamide + 4 L-Glutamate + 4 Orthophosphate + 4 ADP (R05225, EC 6.3.5.10). Catalysed by adenosylcobyric acid synthase: J114_01390.
Step 3: Adenosyl cobyrinate hexaamide <=> Adenosyl cobinamide. ATP + Adenosyl cobyrinate hexaamide + (R)-1-Aminopropan-2-ol <=> ADP + Orthophosphate + Adenosyl cobinamide (R07302, EC 6.3.1.10). Catalysed by adenosylcobinamide-phosphate synthase: J114_11985.
Step 4: Adenosyl cobinamide <=> Adenosyl cobinamide phosphate. Adenosyl cobinamide + ATP <=> Adenosyl cobinamide phosphate + ADP (R05221, EC 2.7.1.156). Catalysed by adenosylcobinamide kinase / adenosylcobinamide-phosphate guanylyltransferase: J114_01385. Alternatively: Adenosyl cobinamide + GTP <=> Adenosyl cobinamide phosphate + GDP (R06558, EC 2.7.1.156). Catalysed by adenosylcobinamide kinase / adenosylcobinamide-phosphate guanylyltransferase: J114_01385.
  Alternative to steps 3-4: Adenosyl cobyrinate hexaamide <=> Adenosyl cobinamide phosphate. Adenosyl cobyrinate hexaamide + D-1-Aminopropan-2-ol O-phosphate + ATP <=> Adenosyl cobinamide phosphate + ADP + Orthophosphate (R06529, EC 6.3.1.10). Catalysed by adenosylcobinamide-phosphate synthase: J114_11985.
Step 5: Adenosyl cobinamide phosphate <=> Adenosine-GDP-cobinamide. Adenosyl cobinamide phosphate + GTP <=> Adenosine-GDP-cobinamide + Diphosphate (R05222, EC 2.7.7.62). Catalysed by adenosylcobinamide kinase / adenosylcobinamide-phosphate guanylyltransferase: J114_01385.
Step 6: New starting compound: Dimethylbenzimidazole <=> N1-(5-Phospho-alpha-D-ribosyl)-5,6-dimethylbenzimidazole. Nicotinate D-ribonucleotide + Dimethylbenzimidazole <=> Nicotinate + N1-(5-Phospho-alpha-D-ribosyl)-5,6-dimethylbenzimidazole + H+ (R04148, EC 2.4.2.21). Catalysed by nicotinate-nucleotide--dimethylbenzimidazole phosphoribosyltransferase: cobT (J114_11820).
Step 7: N1-(5-Phospho-alpha-D-ribosyl)-5,6-dimethylbenzimidazole <=> alpha-Ribazole. N1-(5-Phospho-alpha-D-ribosyl)-5,6-dimethylbenzimidazole + H2O <=> alpha-Ribazole + Orthophosphate (R04594, EC 3.1.3.73). Catalysed by ribonuclease H / adenosylcobalamin/alpha-ribazole phosphatase: J114_11935.
Step 8: Adenosine-GDP-cobinamide + alpha-Ribazole <=> Cobamide coenzyme. Cobamide coenzyme + GMP <=> Adenosine-GDP-cobinamide + alpha-Ribazole (R05223, EC 2.7.8.26). Catalysed by adenosylcobinamide-GDP ribazoletransferase: cobS (J114_11825).

[Gluconeogenesis, oxaloacetate => fructose-6P (module M00003, complete in this genome)]
Step 1: Oxaloacetate <=> Phosphoenolpyruvate. GTP + Oxaloacetate <=> GDP + Phosphoenolpyruvate + CO2 (R00431, EC 4.1.1.32). Catalysed by phosphoenolpyruvate carboxykinase (GTP): J114_01160. Alternatively: ITP + Oxaloacetate <=> IDP + Phosphoenolpyruvate + CO2 (R00726, EC 4.1.1.32). Catalysed by phosphoenolpyruvate carboxykinase (GTP): J114_01160.
Step 2: Phosphoenolpyruvate <=> 2-Phospho-D-glycerate. Reaction R00658 (eno), as in step 9 of module M00001.
Step 3: 2-Phospho-D-glycerate <=> 3-Phospho-D-glycerate. Reaction R01518 (gpmA), as in step 8 of module M00001.
Step 4: 3-Phospho-D-glycerate <=> 3-Phospho-D-glyceroyl phosphate. Reaction R01512 (pgk), as in step 7 of module M00001.
Step 5: 3-Phospho-D-glyceroyl phosphate <=> D-Glyceraldehyde 3-phosphate. Reaction R01061 (J114_07695), as in step 6 of module M00001.
Step 6: D-Glyceraldehyde 3-phosphate <=> Glycerone phosphate. Reaction R01015 (tpiA), as in step 5 of module M00001.
Step 7: Glycerone phosphate + D-Glyceraldehyde 3-phosphate <=> D-Fructose 1,6-bisphosphate. Reaction R01068 (J114_01940), as in step 4 of module M00001.
Step 8: D-Fructose 1,6-bisphosphate <=> D-Fructose 6-phosphate. D-Fructose 1,6-bisphosphate + H2O <=> D-Fructose 6-phosphate + Orthophosphate (R00762, EC 3.1.3.11). Catalysed by fructose-1,6-bisphosphatase II: glpX (J114_05940).

[C5 isoprenoid biosynthesis, non-mevalonate pathway (module M00096, complete in this genome)]
Step 1: D-Glyceraldehyde 3-phosphate + Pyruvate <=> 1-Deoxy-D-xylulose 5-phosphate. Pyruvate + D-Glyceraldehyde 3-phosphate <=> 1-Deoxy-D-xylulose 5-phosphate + CO2 (R05636, EC 2.2.1.7). Catalysed by 1-deoxy-D-xylulose-5-phosphate synthase: J114_14320, J114_18120.
Step 2: 1-Deoxy-D-xylulose 5-phosphate <=> 2-C-Methyl-D-erythritol 4-phosphate. 2-C-Methyl-D-erythritol 4-phosphate + NADP+ <=> 1-Deoxy-D-xylulose 5-phosphate + NADPH + H+ (R05688, EC 1.1.1.267). Catalysed by 1-deoxy-D-xylulose-5-phosphate reductoisomerase: J114_15310.
Step 3: 2-C-Methyl-D-erythritol 4-phosphate <=> 4-(Cytidine 5'-diphospho)-2-C-methyl-D-erythritol. 2-C-Methyl-D-erythritol 4-phosphate + CTP <=> 4-(Cytidine 5'-diphospho)-2-C-methyl-D-erythritol + Diphosphate (R05633, EC 2.7.7.60). Catalysed by 2-C-methyl-D-erythritol 4-phosphate cytidylyltransferase: ispD (J114_19155).
Step 4: 4-(Cytidine 5'-diphospho)-2-C-methyl-D-erythritol <=> 2-Phospho-4-(cytidine 5'-diphospho)-2-C-methyl-D-erythritol. 4-(Cytidine 5'-diphospho)-2-C-methyl-D-erythritol + ATP <=> 2-Phospho-4-(cytidine 5'-diphospho)-2-C-methyl-D-erythritol + ADP (R05634, EC 2.7.1.148). Catalysed by 4-diphosphocytidyl-2-C-methyl-D-erythritol kinase: J114_05445.
Step 5: 2-Phospho-4-(cytidine 5'-diphospho)-2-C-methyl-D-erythritol <=> 2-C-Methyl-D-erythritol 2,4-cyclodiphosphate. 2-Phospho-4-(cytidine 5'-diphospho)-2-C-methyl-D-erythritol <=> 2-C-Methyl-D-erythritol 2,4-cyclodiphosphate + CMP (R05637, EC 4.6.1.12). Catalysed by 2-C-methyl-D-erythritol 2,4-cyclodiphosphate synthase: ispF (J114_19150).
Step 6: 2-C-Methyl-D-erythritol 2,4-cyclodiphosphate <=> 1-Hydroxy-2-methyl-2-butenyl 4-diphosphate. 2-C-Methyl-D-erythritol 2,4-cyclodiphosphate + 2 Reduced ferredoxin <=> 1-Hydroxy-2-methyl-2-butenyl 4-diphosphate + H2O + 2 Oxidized ferredoxin (R08689, EC 1.17.7.1). Catalysed by (E)-4-hydroxy-3-methylbut-2-enyl-diphosphate synthase: ispG (J114_15300). Alternatively: 1-Hydroxy-2-methyl-2-butenyl 4-diphosphate + H2O + Oxidized flavodoxin <=> 2-C-Methyl-D-erythritol 2,4-cyclodiphosphate + Reduced flavodoxin (R10859, EC 1.17.7.3). Catalysed by (E)-4-hydroxy-3-methylbut-2-enyl-diphosphate synthase: ispG.
Step 7: 1-Hydroxy-2-methyl-2-butenyl 4-diphosphate <=> Isopentenyl diphosphate. 1-Hydroxy-2-methyl-2-butenyl 4-diphosphate + 2 Reduced ferredoxin + 2 H+ <=> Isopentenyl diphosphate + 2 Oxidized ferredoxin + H2O (R05884, EC 1.17.7.4). Catalysed by 4-hydroxy-3-methylbut-2-en-1-yl diphosphate reductase: ispH (J114_06000), J114_18125.
Step 8: Isopentenyl diphosphate <=> Dimethylallyl diphosphate (R01123, EC 5.3.3.2). Catalysed by isopentenyl-diphosphate Delta-isomerase: J114_09325.

[Heme biosynthesis, bacteria, glutamyl-tRNA => coproporphyrin III => heme (module M00926, complete in this genome)]
Step 1: L-Glutamyl-tRNA(Glu) <=> (S)-4-Amino-5-oxopentanoate. L-Glutamyl-tRNA(Glu) + NADPH + H+ <=> (S)-4-Amino-5-oxopentanoate + tRNA(Glu) + NADP+ (R04109, EC 1.2.1.70). Catalysed by glutamyl-tRNA reductase: hemA (J114_02720).
Step 2: (S)-4-Amino-5-oxopentanoate <=> 5-Aminolevulinate. 5-Aminolevulinate <=> (S)-4-Amino-5-oxopentanoate (R02272, EC 5.4.3.8). Catalysed by glutamate-1-semialdehyde 2,1-aminomutase: J114_02800.
Step 3: 5-Aminolevulinate <=> Porphobilinogen. 2 5-Aminolevulinate <=> Porphobilinogen + 2 H2O (R00036, EC 4.2.1.24). Catalysed by porphobilinogen synthase: J114_02735.
Step 4: Porphobilinogen <=> Hydroxymethylbilane. 4 Porphobilinogen + H2O <=> Hydroxymethylbilane + 4 Ammonia (R00084, EC 2.5.1.61). Catalysed by hydroxymethylbilane synthase: hemC (J114_02725).
Step 5: Hydroxymethylbilane <=> Uroporphyrinogen III. Hydroxymethylbilane <=> Uroporphyrinogen III + H2O (R03165, EC 4.2.1.75). Catalysed by uroporphyrinogen-III synthase: J114_01410; uroporphyrinogen III methyltransferase / synthase: J114_02730.
Step 6: Uroporphyrinogen III <=> Coproporphyrinogen III. Uroporphyrinogen III <=> Coproporphyrinogen III + 4 CO2 (R03197, EC 4.1.1.37). Catalysed by uroporphyrinogen decarboxylase: hemE (J114_14295).
Step 7: Coproporphyrinogen III <=> Coproporphyrin III. Coproporphyrinogen III + 3 Oxygen <=> Coproporphyrin III + 3 Hydrogen peroxide (R04178, EC 1.3.3.15). Catalysed by protoporphyrinogen/coproporphyrinogen III oxidase: J114_14290.
Step 8: Coproporphyrin III <=> Fe-coproporphyrin III. Fe-coproporphyrin III + 2 H+ <=> Coproporphyrin III + Fe2+ (R11329, EC 4.99.1.9). Catalysed by protoporphyrin/coproporphyrin ferrochelatase: hemH (J114_07985).
Step 9: Fe-coproporphyrin III <=> Heme. Fe-coproporphyrin III + 2 Hydrogen peroxide <=> Heme + 2 CO2 + 4 H2O (R11522, EC 1.3.98.5). Catalysed by hydrogen peroxide-dependent heme synthase: J114_14285.

[Deoxyribonucleotide biosynthesis, ADP/GDP/CDP/UDP => dATP/dGTP/dCTP/dUTP (module M00053, complete in this genome)]
Step 1: ADP <=> dADP. dADP + Thioredoxin disulfide + H2O <=> Thioredoxin + ADP (R02017, EC 1.17.4.1). Catalysed by ribonucleoside-diphosphate reductase alpha chain: J114_03045, J114_16315; ribonucleoside-diphosphate reductase beta chain: J114_01275, nrdF1 (J114_10570), nrdF2 (J114_16300).
Step 2: dADP <=> dATP. ATP + dADP <=> ADP + dATP (R01137, EC 2.7.4.6). Catalysed by nucleoside-diphosphate kinase: ndk (J114_13110).
Step 3: New starting compound: GDP <=> dGDP. dGDP + Thioredoxin disulfide + H2O <=> GDP + Thioredoxin (R02019, EC 1.17.4.1). Catalysed by ribonucleoside-diphosphate reductase alpha chain: J114_03045, J114_16315; ribonucleoside-diphosphate reductase beta chain: J114_01275, nrdF1, nrdF2.
Step 4: dGDP <=> dGTP. ATP + dGDP <=> ADP + dGTP (R01857, EC 2.7.4.6). Catalysed by nucleoside-diphosphate kinase: ndk.
Step 5: New starting compound: CDP <=> dCDP. dCDP + Thioredoxin disulfide + H2O <=> Thioredoxin + CDP (R02024, EC 1.17.4.1). Catalysed by ribonucleoside-diphosphate reductase alpha chain: J114_03045, J114_16315; ribonucleoside-diphosphate reductase beta chain: J114_01275, nrdF1, nrdF2.
Step 6: dCDP <=> dCTP. ATP + dCDP <=> ADP + dCTP (R02326, EC 2.7.4.6). Catalysed by nucleoside-diphosphate kinase: ndk.
Step 7: New starting compound: UDP <=> dUDP. dUDP + Thioredoxin disulfide + H2O <=> Thioredoxin + UDP (R02018, EC 1.17.4.1). Catalysed by ribonucleoside-diphosphate reductase alpha chain: J114_03045, J114_16315; ribonucleoside-diphosphate reductase beta chain: J114_01275, nrdF1, nrdF2.
Step 8: dUDP <=> dUTP. ATP + dUDP <=> ADP + dUTP (R02331, EC 2.7.4.6). Catalysed by nucleoside-diphosphate kinase: ndk.

[Siroheme biosynthesis, glutamyl-tRNA => siroheme (module M00846, complete in this genome)]
Step 1: L-Glutamyl-tRNA(Glu) <=> (S)-4-Amino-5-oxopentanoate. Reaction R04109 (hemA), as in step 1 of module M00926.
Step 2: (S)-4-Amino-5-oxopentanoate <=> 5-Aminolevulinate. Reaction R02272 (J114_02800), as in step 2 of module M00926.
Step 3: 5-Aminolevulinate <=> Porphobilinogen. Reaction R00036 (J114_02735), as in step 3 of module M00926.
Step 4: Porphobilinogen <=> Hydroxymethylbilane. Reaction R00084 (hemC), as in step 4 of module M00926.
Step 5: Hydroxymethylbilane <=> Uroporphyrinogen III. Reaction R03165 (J114_01410, J114_02730), as in step 5 of module M00926.
Step 6: Uroporphyrinogen III <=> Precorrin 2. 2 S-Adenosyl-L-methionine + Uroporphyrinogen III <=> 2 S-Adenosyl-L-homocysteine + Precorrin 2 (R03194, EC 2.1.1.107). Catalysed by uroporphyrin-III C-methyltransferase / precorrin-2 dehydrogenase / sirohydrochlorin ferrochelatase: J114_15180; uroporphyrinogen III methyltransferase / synthase: J114_02730.
Step 7: Precorrin 2 <=> Sirohydrochlorin. Precorrin 2 + NAD+ <=> Sirohydrochlorin + NADH + H+ (R03947, EC 1.3.1.76). Catalysed by uroporphyrin-III C-methyltransferase / precorrin-2 dehydrogenase / sirohydrochlorin ferrochelatase: J114_15180.
Step 8: Sirohydrochlorin <=> Siroheme. Siroheme + 2 H+ <=> Fe2+ + Sirohydrochlorin (R02864, EC 4.99.1.4). Catalysed by uroporphyrin-III C-methyltransferase / precorrin-2 dehydrogenase / sirohydrochlorin ferrochelatase: J114_15180.

[Methylcitrate cycle (module M00982, complete in this genome)]
Step 1: Oxaloacetate + Propanoyl-CoA <=> 2-Methylcitrate. 2-Methylcitrate + CoA <=> Propanoyl-CoA + Oxaloacetate + H2O (R00931, EC 2.3.3.5). Catalysed by 2-methylcitrate synthase: J114_06100.
Step 2: 2-Methylcitrate <=> 2-Methyl-trans-aconitate. Reaction R11263. No gene is listed for this step.
Step 3: 2-Methyl-trans-aconitate <=> (Z)-But-2-ene-1,2,3-tricarboxylate. Reaction R11264. No gene is listed for this step.
  Alternative to steps 2-3: 2-Methylcitrate <=> (Z)-But-2-ene-1,2,3-tricarboxylate. 2-Methylcitrate <=> (Z)-But-2-ene-1,2,3-tricarboxylate + H2O (R04424, EC 4.2.1.79). Catalysed by 2-methylcitrate dehydratase: J114_06095.
Step 4: (Z)-But-2-ene-1,2,3-tricarboxylate <=> (2S,3R)-3-Hydroxybutane-1,2,3-tricarboxylate. (2S,3R)-3-Hydroxybutane-1,2,3-tricarboxylate <=> (Z)-But-2-ene-1,2,3-tricarboxylate + H2O (R04425, EC 4.2.1.99). Catalysed by aconitate hydratase A / 2-methylisocitrate dehydratase: J114_07920.
Step 5: (2S,3R)-3-Hydroxybutane-1,2,3-tricarboxylate <=> Succinate. (2S,3R)-3-Hydroxybutane-1,2,3-tricarboxylate <=> Pyruvate + Succinate (R00409, EC 4.1.3.30). Catalysed by isocitrate/methylisocitrate lyase: J114_02485, J114_10210, J114_10215.
Step 6: Succinate <=> Fumarate. Reaction R02164 (sdhA, J114_01350, sdhB, J114_17785, J114_17790, J114_08335, J114_08340, J114_08345, J114_08350), as in step 8 of module M00009.
Step 7: Fumarate <=> (S)-Malate. Reaction R01082 (fumC), as in step 9 of module M00009.
Step 8: (S)-Malate <=> Oxaloacetate. Reaction R00342 (J114_06685), as in step 10 of module M00009. Alternatively: Reaction R00361 (J114_15205), as in step 10 of module M00009.

[Pyrimidine deoxyribonucleotide biosynthesis, UDP => dTTP (module M00938, complete in this genome)]
Step 1: UDP <=> dUDP. Reaction R02018 (J114_03045, J114_16315, J114_01275, nrdF1, nrdF2), as in step 7 of module M00053.
Step 2: dUDP <=> dUTP. Reaction R02331 (ndk), as in step 8 of module M00053.
Step 3: dUTP <=> dUMP. dUTP + H2O <=> dUMP + Diphosphate (R02100, EC 3.6.1.23). Catalysed by dUTP diphosphatase: dut (J114_14395).
Step 4: dUMP <=> dTMP. dUMP + 5,10-Methylenetetrahydrofolate <=> Dihydrofolate + dTMP (R02101, EC 2.1.1.45). Catalysed by thymidylate synthase: thyA (J114_14745). Alternatively: 5,10-Methylenetetrahydrofolate + dUMP + NADPH + H+ <=> Tetrahydrofolate + dTMP + NADP+ (R06613, EC 2.1.1.148). Catalysed by thymidylate synthase (FAD): thyX (J114_14695).
Step 5: dTMP <=> dTDP. ATP + dTMP <=> ADP + dTDP (R02094, EC 2.7.4.9). Catalysed by dTMP kinase: J114_17410.
Step 6: dTDP <=> dTTP. ATP + dTDP <=> ADP + dTTP (R02093, EC 2.7.4.6). Catalysed by nucleoside-diphosphate kinase: ndk.

[UDP-MurNAc biosynthesis, Fru-6P => UDP-MurNAc (module M00995, complete in this genome)]
Step 1: D-Fructose 6-phosphate <=> D-Glucosamine 6-phosphate. L-Glutamine + D-Fructose 6-phosphate <=> L-Glutamate + D-Glucosamine 6-phosphate (R00768, EC 2.6.1.16). Catalysed by glutamine---fructose-6-phosphate transaminase (isomerizing): J114_18415.
Step 2: D-Glucosamine 6-phosphate <=> alpha-D-Glucosamine 1-phosphate. alpha-D-Glucosamine 1-phosphate <=> D-Glucosamine 6-phosphate (R02060, EC 5.4.2.10). Catalysed by phosphoglucosamine mutase: glmM (J114_18440).
Step 3: alpha-D-Glucosamine 1-phosphate <=> N-Acetyl-alpha-D-glucosamine 1-phosphate. Acetyl-CoA + alpha-D-Glucosamine 1-phosphate <=> CoA + N-Acetyl-alpha-D-glucosamine 1-phosphate (R05332, EC 2.3.1.157). Catalysed by bifunctional UDP-N-acetylglucosamine pyrophosphorylase / glucosamine-1-phosphate N-acetyltransferase: glmU (J114_05475).
Step 4: N-Acetyl-alpha-D-glucosamine 1-phosphate <=> UDP-N-acetyl-alpha-D-glucosamine. UTP + N-Acetyl-alpha-D-glucosamine 1-phosphate <=> Diphosphate + UDP-N-acetyl-alpha-D-glucosamine (R00416, EC 2.7.7.23). Catalysed by bifunctional UDP-N-acetylglucosamine pyrophosphorylase / glucosamine-1-phosphate N-acetyltransferase: glmU.
Step 5: UDP-N-acetyl-alpha-D-glucosamine <=> UDP-N-acetyl-3-(1-carboxyvinyl)-D-glucosamine. Phosphoenolpyruvate + UDP-N-acetyl-alpha-D-glucosamine <=> UDP-N-acetyl-3-(1-carboxyvinyl)-D-glucosamine + Orthophosphate (R00660, EC 2.5.1.7). Catalysed by UDP-N-acetylglucosamine 1-carboxyvinyltransferase: J114_07080.
Step 6: UDP-N-acetyl-3-(1-carboxyvinyl)-D-glucosamine <=> UDP-N-acetylmuramate. UDP-N-acetylmuramate + NAD+ <=> UDP-N-acetyl-3-(1-carboxyvinyl)-D-glucosamine + NADH + H+ (R03191, EC 1.3.1.98). Catalysed by UDP-N-acetylmuramate dehydrogenase: murB (J114_02565). Alternatively: UDP-N-acetylmuramate + NADP+ <=> UDP-N-acetyl-3-(1-carboxyvinyl)-D-glucosamine + NADPH + H+ (R03192, EC 1.3.1.98). Catalysed by UDP-N-acetylmuramate dehydrogenase: murB.

[Glyoxylate cycle (module M00012, complete in this genome)]
Step 1: Acetyl-CoA + Oxaloacetate <=> Citrate. Reaction R00351 (J114_04735, gltA, J114_06100), as in step 1 of module M00009.
Step 2: Citrate <=> cis-Aconitate. Reaction R01325 (J114_07920), as in step 2 of module M00009.
Step 3: cis-Aconitate <=> Isocitrate. Reaction R01900 (J114_07920), as in step 2 of module M00009.
Step 4: Isocitrate <=> Glyoxylate. Isocitrate <=> Succinate + Glyoxylate (R00479, EC 4.1.3.1). Catalysed by isocitrate/methylisocitrate lyase: J114_02485, J114_10210, J114_10215.
Step 5: Acetyl-CoA + Glyoxylate <=> (S)-Malate. (S)-Malate + CoA <=> Acetyl-CoA + H2O + Glyoxylate (R00472, EC 2.3.3.9). Catalysed by malate synthase: J114_09795.
Step 6: (S)-Malate <=> Oxaloacetate. Reaction R00342 (J114_06685), as in step 10 of module M00009.

[Ornithine-ammonia cycle (module M00978, complete in this genome)]
Step 1: Ammonia <=> L-Glutamine. ATP + L-Glutamate + Ammonia <=> ADP + Orthophosphate + L-Glutamine (R00253, EC 6.3.1.2). Catalysed by glutamine synthetase: J114_10010, J114_11890, J114_11900, J114_15255.
Step 2: L-Glutamine <=> Carbamoyl phosphate. 2 ATP + L-Glutamine + HCO3- + H2O <=> 2 ADP + Orthophosphate + L-Glutamate + Carbamoyl phosphate (R00575, EC 6.3.5.5). Catalysed by carbamoyl-phosphate synthase large subunit: carB (J114_07425); carbamoyl-phosphate synthase small subunit: J114_07420.
Step 3: Carbamoyl phosphate <=> L-Citrulline. Carbamoyl phosphate + L-Ornithine <=> Orthophosphate + L-Citrulline (R01398, EC 2.1.3.3). Catalysed by ornithine carbamoyltransferase: J114_08855.
Step 4: L-Citrulline <=> N-(L-Arginino)succinate. ATP + L-Citrulline + L-Aspartate <=> AMP + Diphosphate + N-(L-Arginino)succinate (R01954, EC 6.3.4.5). Catalysed by argininosuccinate synthase: J114_08865.
Step 5: N-(L-Arginino)succinate <=> L-Arginine. N-(L-Arginino)succinate <=> Fumarate + L-Arginine (R01086, EC 4.3.2.1). Catalysed by argininosuccinate lyase: J114_08870.
Step 6: L-Arginine <=> CO2 + Ammonia. L-Arginine + 2 H2O <=> L-Ornithine + CO2 + 2 Ammonia (R13308, EC 3.5.3.27). Catalysed by arginine dihydrolase: J114_12445.

[Mycolic acid biosynthesis, meromycolic acid + alpha-carboxyacyl-CoA + trehalose => TMM => TDM/mAGP/GMM (module M00887, complete in this genome)]
Step 1: Very-long-chain acyl-CoA <=> Very-long-chain alpha-carboxyacyl-CoA. ATP + Very-long-chain acyl-CoA + HCO3- <=> ADP + Orthophosphate + Very-long-chain alpha-carboxyacyl-CoA (R13256, EC 6.4.1.-). Catalysed by acetyl-CoA/propionyl-CoA/long-chain acyl-CoA carboxylase, biotin carboxylase, biotin carboxyl carrier protein: J114_17615; long-chain acyl-CoA carboxylase carboxyl transferase subunit: J114_20290; propionyl-CoA/long-chain acyl-CoA carboxylase carboxyl transferase subunit: J114_17590; acyl-CoA carboxylase epsilon subunit: J114_17595.
Step 2: New starting compound: Meromycolic acid <=> Meromycoloyl-[acp Pks13]. ATP + Meromycolic acid + Acyl-carrier protein <=> AMP + Diphosphate + Meromycoloyl-[acp Pks13] (R13274, EC 6.2.1.-). Catalysed by fatty acyl-AMP ligase FadD32: J114_20305.
Step 3: Meromycoloyl-[acp Pks13] + Very-long-chain alpha-carboxyacyl-CoA + alpha,alpha-Trehalose <=> Trehalose mycolic-beta-ketoester. Meromycoloyl-[acp] + Very-long-chain alpha-carboxyacyl-CoA + alpha,alpha-Trehalose <=> Trehalose mycolic-beta-ketoester + CoA + CO2 + Acyl-carrier protein (R13275). Catalysed by polyketide synthase 13: J114_20295.
Step 4: Trehalose mycolic-beta-ketoester <=> Trehalose monomycolate. Trehalose monomycolate + NADP+ <=> Trehalose mycolic-beta-ketoester + NADPH + H+ (R13276). Catalysed by mycolic acid reductase: J114_13420.
Step 5: Trehalose monomycolate <=> Trehalose dimycolate. 2 Trehalose monomycolate <=> alpha,alpha-Trehalose + Trehalose dimycolate (R13277, EC 2.3.1.122). Catalysed by diacylglycerol O-acyltransferase / trehalose O-mycolyltransferase / mycolyltransferase Ag85: J114_00710, J114_10050, J114_20320.
Step 6: From the product of step 4: Trehalose monomycolate <=> mAGP. Trehalose monomycolate + AGP <=> alpha,alpha-Trehalose + mAGP (R13278, EC 2.3.1.-). Catalysed by diacylglycerol O-acyltransferase / trehalose O-mycolyltransferase / mycolyltransferase Ag85: J114_00710, J114_10050, J114_20320.
Step 7: From the product of step 4: Trehalose monomycolate + D-Glucose <=> Glucose monomycolate. Trehalose monomycolate + D-Glucose <=> alpha,alpha-Trehalose + Glucose monomycolate (R13280, EC 2.3.1.-). Catalysed by diacylglycerol O-acyltransferase / trehalose O-mycolyltransferase / mycolyltransferase Ag85: J114_00710, J114_10050, J114_20320.

[Guanine ribonucleotide biosynthesis, IMP => GDP,GTP (module M00050, complete in this genome)]
Step 1: IMP <=> Xanthosine 5'-phosphate. IMP + NAD+ + H2O <=> Xanthosine 5'-phosphate + NADH + H+ (R01130, EC 1.1.1.205). Catalysed by IMP dehydrogenase: J114_18270.
Step 2: Xanthosine 5'-phosphate <=> GMP. ATP + Xanthosine 5'-phosphate + Ammonia <=> AMP + Diphosphate + GMP (R01230, EC 6.3.5.2). Catalysed by GMP synthase (glutamine-hydrolysing): guaA (J114_18195). Alternatively: ATP + Xanthosine 5'-phosphate + L-Glutamine + H2O <=> AMP + Diphosphate + GMP + L-Glutamate (R01231, EC 6.3.5.2). Catalysed by GMP synthase (glutamine-hydrolysing): guaA.
Step 3: GMP <=> GDP. ATP + GMP <=> ADP + GDP (R00332, EC 2.7.4.8). Catalysed by guanylate kinase: gmk (J114_07455).
Step 4: GDP <=> GTP. ATP + GDP <=> ADP + GTP (R00330, EC 2.7.4.6). Catalysed by nucleoside-diphosphate kinase: ndk.

[Pyrimidine ribonucleotide biosynthesis, UMP => UDP/UTP,CDP/CTP (module M00052, complete in this genome)]
Step 1: UMP <=> UDP. ATP + UMP <=> ADP + UDP (R00158, EC 2.7.4.22). Catalysed by uridylate kinase: pyrH (J114_15385).
Step 2: UDP <=> UTP. ATP + UDP <=> ADP + UTP (R00156, EC 2.7.4.6). Catalysed by nucleoside-diphosphate kinase: ndk.
Step 3: UTP <=> CTP. ATP + UTP + Ammonia <=> ADP + Orthophosphate + CTP (R00571, EC 6.3.4.2). Catalysed by CTP synthase: pyrG (J114_09075). Alternatively: ATP + UTP + L-Glutamine + H2O <=> ADP + Orthophosphate + CTP + L-Glutamate (R00573, EC 6.3.4.2). Catalysed by CTP synthase: pyrG.
Step 4: CTP <=> CDP. ATP + CDP <=> ADP + CTP (R00570, EC 2.7.4.6). Catalysed by nucleoside-diphosphate kinase: ndk.

[NAD biosynthesis, aspartate => quinolinate => NAD (module M00115, complete in this genome)]
Step 1: L-Aspartate <=> Iminoaspartate. L-Aspartate + Oxygen <=> Iminoaspartate + Hydrogen peroxide (R00481, EC 1.4.3.16). Catalysed by L-aspartate oxidase: J114_08535.
Step 2: Iminoaspartate <=> Quinolinate. Quinolinate + 2 H2O + Orthophosphate <=> Iminoaspartate + Glycerone phosphate (R04292, EC 2.5.1.72). Catalysed by quinolinate synthase: J114_08530.
Step 3: Quinolinate <=> Nicotinate D-ribonucleotide. Nicotinate D-ribonucleotide + Diphosphate + CO2 <=> Quinolinate + 5-Phospho-alpha-D-ribose 1-diphosphate (R03348, EC 2.4.2.19). Catalysed by nicotinate-nucleotide pyrophosphorylase (carboxylating): J114_08540.
Step 4: Nicotinate D-ribonucleotide <=> Deamino-NAD+. ATP + Nicotinate D-ribonucleotide <=> Diphosphate + Deamino-NAD+ (R03005, EC 2.7.7.1, 2.7.7.18). Catalysed by nicotinate-nucleotide adenylyltransferase: nadD (J114_12970); HTH-type transcriptional regulator, transcriptional repressor of NAD biosynthesis genes: J114_01165.
Step 5: Deamino-NAD+ <=> NAD+. ATP + Deamino-NAD+ + L-Glutamine + H2O <=> AMP + Diphosphate + NAD+ + L-Glutamate (R00257, EC 6.3.5.1). Catalysed by NAD+ synthase (glutamine-hydrolysing): nadE (J114_13075).

[Pantothenate biosynthesis, valine/L-aspartate => pantothenate (module M00119, complete in this genome)]
Step 1: L-Valine <=> 3-Methyl-2-oxobutanoic acid. Reaction R01214 (J114_11835), as in step 5 of module M00019.
Step 2: 3-Methyl-2-oxobutanoic acid <=> 2-Dehydropantoate. 5,10-Methylenetetrahydrofolate + 3-Methyl-2-oxobutanoic acid + H2O <=> Tetrahydrofolate + 2-Dehydropantoate (R01226, EC 2.1.2.11). Catalysed by 3-methyl-2-oxobutanoate hydroxymethyltransferase: panB (J114_11920).
Step 3: 2-Dehydropantoate <=> (R)-Pantoate. (R)-Pantoate + NADP+ <=> 2-Dehydropantoate + NADPH + H+ (R02472, EC 1.1.1.169). Catalysed by 2-dehydropantoate 2-reductase: J114_13770.
Step 4: New starting compound: L-Aspartate <=> beta-Alanine. L-Aspartate <=> beta-Alanine + CO2 (R00489, EC 4.1.1.11, 4.1.1.15). Catalysed by aspartate 1-decarboxylase: J114_19250; glutamate decarboxylase: J114_18395.
Step 5: (R)-Pantoate + beta-Alanine <=> Pantothenate. ATP + (R)-Pantoate + beta-Alanine <=> AMP + Diphosphate + Pantothenate (R02473, EC 6.3.2.1). Catalysed by pantoate--beta-alanine ligase: panC (J114_19255).

[Coenzyme A biosynthesis, pantothenate => CoA (module M00120, complete in this genome)]
Step 1: Pantothenate <=> D-4'-Phosphopantothenate. ATP + Pantothenate <=> ADP + D-4'-Phosphopantothenate (R03018, EC 2.7.1.33). Catalysed by type I pantothenate kinase: J114_05905; type III pantothenate kinase: J114_19245.
Step 2: D-4'-Phosphopantothenate <=> (R)-4'-Phosphopantothenoyl-L-cysteine. CTP + D-4'-Phosphopantothenate + L-Cysteine <=> CMP + Diphosphate + (R)-4'-Phosphopantothenoyl-L-cysteine (R04231, EC 6.3.2.5). Catalysed by phosphopantothenoylcysteine decarboxylase / phosphopantothenate---cysteine ligase: J114_07465.
Step 3: (R)-4'-Phosphopantothenoyl-L-cysteine <=> Pantetheine 4'-phosphate. (R)-4'-Phosphopantothenoyl-L-cysteine <=> Pantetheine 4'-phosphate + CO2 (R03269, EC 4.1.1.36). Catalysed by phosphopantothenoylcysteine decarboxylase / phosphopantothenate---cysteine ligase: J114_07465.
Step 4: Pantetheine 4'-phosphate <=> Dephospho-CoA. ATP + Pantetheine 4'-phosphate <=> Diphosphate + Dephospho-CoA (R03035, EC 2.7.7.3). Catalysed by pantetheine-phosphate adenylyltransferase: coaD (J114_15840).
Step 5: Dephospho-CoA <=> CoA. ATP + Dephospho-CoA <=> ADP + CoA (R00130, EC 2.7.1.24). Catalysed by dephospho-CoA kinase: coaE (J114_08715).

[Biotin biosynthesis, pimeloyl-ACP/CoA => biotin (module M00123, complete in this genome)]
Step 1: Pimeloyl-[acyl-carrier protein] <=> 8-Amino-7-oxononanoate. Pimeloyl-[acyl-carrier protein] + L-Alanine <=> 8-Amino-7-oxononanoate + Acyl-carrier protein + CO2 (R10124, EC 2.3.1.47). Catalysed by 8-amino-7-oxononanoate synthase: J114_00185, J114_08420.
Step 2: New starting compound: Pimeloyl-CoA <=> 8-Amino-7-oxononanoate. Pimeloyl-CoA + L-Alanine <=> 8-Amino-7-oxononanoate + CoA + CO2 (R03210, EC 2.3.1.47). Catalysed by 8-amino-7-oxononanoate synthase: J114_00185, J114_08420.
Step 3: 8-Amino-7-oxononanoate <=> 7,8-Diaminononanoate. S-Adenosyl-L-methionine + 8-Amino-7-oxononanoate <=> S-Adenosyl-4-methylthio-2-oxobutanoate + 7,8-Diaminononanoate (R03231, EC 2.6.1.62). Catalysed by adenosylmethionine---8-amino-7-oxononanoate aminotransferase: J114_08415.
Step 4: 7,8-Diaminononanoate <=> Dethiobiotin. ATP + 7,8-Diaminononanoate + CO2 <=> ADP + Orthophosphate + Dethiobiotin (R03182, EC 6.3.3.3). Catalysed by dethiobiotin synthetase: bioD (J114_08425).
